SRR9220190.asm1 (Gibbons-Lab/2021_microbiome_course_data): Nitrogen metabolism
Organism: an organism or community that the file does not name
9 reactions and 7 genes.
The model file names no subsystems; reactions are grouped by the subsystem or pathway that their identifiers have in BiGG, VMH, KEGG or MetaCyc, so a group may be only a fragment of its pathway.

1. Allantoinase, EC 3.5.2.5
   Allantoin + H2O -> Allantoate + H+  (cytosol)
   Genes: k141_73_10

2. Carbamate kinase, EC 2.7.2.2
   ATP + CO2 + Ammonium <-> ADP + Carbamoyl phosphate + 2 H+  (cytosol)
   Genes: k141_335_35

3. Glutamate dehydrogenase (NAD), EC 1.4.1.2, 1.4.1.3, 1.4.1.4
   L-Glutamate + H2O + NAD+ <-> 2-Oxoglutarate + 2 H+ + NADH + Ammonia  (cytosol)
   Genes: k141_666_2

4. Carboxylic acid dissociation
   CO2 + H2O <-> Carbonic acid  (cytosol)
   Genes: k141_73_2

5. NADH:flavorubredoxin oxidoreductase, EC 1.7.1.14
   H+ + NADH + 2 Nitric oxide -> H2O + Nitrous oxide + NAD+  (cytosol)
   Genes: k141_71_33 or k141_733_2

6. Nitrite Reductase (NADPH), EC 1.7.1.4
   5 H+ + 3 NADPH + Nitrite -> 2 H2O + 3 NADP+ + Ammonium  (cytosol)
   Genes: k141_182_25 or k141_733_2

7. Nitrite reductase (NADH)
   4 H+ + 3 NADH + Nitrite -> H2O + 3 NAD+ + Ammonium hydroxide  (cytosol)
   Genes: k141_182_25

8. Nitrite reductase (NADPH), EC 1.7.1.4
   4 H+ + 3 NADPH + Nitrite -> H2O + 3 NADP+ + Ammonium hydroxide  (cytosol)
   Genes: k141_182_25

9. Ureidoglycolate hydrolase, EC 3.5.1.116, 3.5.3.19
   H2O + 2 H+ + (-)-Ureidoglycolate -> CO2 + Glyoxylate + 2 Ammonium  (cytosol)